Pathway: Biosynthesis of secondary metabolites - Phenylobacterium sp. NIBR 498073 (part 2 of 2)
KEGG pathway phey01110
Organism: Phenylobacterium sp. NIBR 498073 (Prokaryotes > Bacteria > Alphaproteobacteria > Phenylobacterium)
The steps and any description are KEGG's general ones. This genome's genes are matched to them by orthology.
Only part of this genome's gene assignments is listed here.

Further reactions:
1-Hydroxy-2-methyl-2-butenyl 4-diphosphate <=> Isopentenyl diphosphate. 1-Hydroxy-2-methyl-2-butenyl 4-diphosphate + 2 Reduced ferredoxin + 2 H+ <=> Isopentenyl diphosphate + 2 Oxidized ferredoxin + H2O (R05884, EC 1.17.7.4). Catalysed by 4-hydroxy-3-methylbut-2-en-1-yl diphosphate reductase: ispH (O4N75_05170).
Glycine <=> 5-Aminolevulinate. Succinyl-CoA + Glycine <=> 5-Aminolevulinate + CoA + CO2 (R00830, EC 2.3.1.37). Catalysed by 5-aminolevulinate synthase: hemA (O4N75_12550).
Uroporphyrinogen III <=> Precorrin 2. 2 S-Adenosyl-L-methionine + Uroporphyrinogen III <=> 2 S-Adenosyl-L-homocysteine + Precorrin 2 (R03194, EC 2.1.1.107). Catalysed by uroporphyrin-III C-methyltransferase: cobA (O4N75_09765), cobA (O4N75_11895).
Indoleglycerol phosphate <=> Indole. Indoleglycerol phosphate <=> Indole + D-Glyceraldehyde 3-phosphate (R02340, EC 4.2.1.20). Catalysed by tryptophan synthase alpha chain: trpA.
L-Methionine <=> S-Adenosyl-L-methionine. Orthophosphate + Diphosphate + S-Adenosyl-L-methionine <=> ATP + L-Methionine + H2O (R00177, EC 2.5.1.6). Catalysed by S-adenosylmethionine synthetase: metK (O4N75_00740).
Phenylpyruvate <=> L-Phenylalanine. L-Phenylalanine + 2-Oxoglutarate <=> Phenylpyruvate + L-Glutamate (R00694, EC 2.6.1.9). Catalysed by histidinol-phosphate aminotransferase: hisC.
Acyl-carrier protein + Malonyl-CoA <=> Malonyl-[acyl-carrier protein]. Malonyl-CoA + Acyl-carrier protein <=> CoA + Malonyl-[acyl-carrier protein] (R01626, EC 2.3.1.39). Catalysed by [acyl-carrier-protein] S-malonyltransferase: fabD (O4N75_11675).
Acetyl-CoA <=> Malonyl-CoA. ATP + Acetyl-CoA + HCO3- <=> ADP + Orthophosphate + Malonyl-CoA (R00742, EC 6.4.1.2). Catalysed by acetyl-CoA carboxylase, biotin carboxylase subunit: accC (O4N75_13650); acetyl-CoA carboxylase carboxyl transferase subunit beta: accD (O4N75_02280); acetyl-CoA carboxylase biotin carboxyl carrier protein: accB (O4N75_13645).
Acetate <=> Acetyl-CoA. ATP + Acetate + CoA <=> AMP + Diphosphate + Acetyl-CoA (R00235, EC 6.2.1.1). Catalysed by acetyl-CoA synthetase: acs (O4N75_00975).
cis-beta-D-Glucosyl-2-hydroxycinnamate <=> cis-2-Hydroxycinnamate. cis-beta-D-Glucosyl-2-hydroxycinnamate + H2O <=> cis-2-Hydroxycinnamate + D-Glucose (R04998, EC 3.2.1.21). Catalysed by beta-glucosidase: O4N75_08815.
Malonyl-CoA <=> Dodecanoyl-[acyl-carrier protein]. Malonyl-CoA + Acetyl-CoA <=> Dodecanoyl-[acyl-carrier protein] (R11671). Catalysed by [acyl-carrier-protein] S-malonyltransferase: fabD.
Pyruvate <=> Phosphoenolpyruvate. ATP + Pyruvate <=> ADP + Phosphoenolpyruvate (R00200, EC 2.7.1.40). Catalysed by pyruvate kinase: pyk (O4N75_20685).
Pyruvate <=> Acetyl-CoA. Pyruvate + CoA + NAD+ <=> Acetyl-CoA + CO2 + NADH + H+ (R00209, EC 1.2.1.104). Catalysed by pyruvate dehydrogenase E1 component subunit alpha: pdhA (O4N75_12950); dihydrolipoyl dehydrogenase: lpdA; pyruvate dehydrogenase E2 component (dihydrolipoyllysine-residue acetyltransferase): O4N75_12935.
Oxaloacetate <=> Phosphoenolpyruvate. GTP + Oxaloacetate <=> GDP + Phosphoenolpyruvate + CO2 (R00431, EC 4.1.1.32). Catalysed by phosphoenolpyruvate carboxykinase (GTP): O4N75_00580.
Oxaloacetate <=> Phosphoenolpyruvate. ITP + Oxaloacetate <=> IDP + Phosphoenolpyruvate + CO2 (R00726, EC 4.1.1.32). Catalysed by phosphoenolpyruvate carboxykinase (GTP): O4N75_00580.
Sinapyl alcohol <=> Syringyl lignin (R03919, EC 1.11.1.21). Catalysed by catalase-peroxidase: katG (O4N75_08295).
L-Tyrosine <=> 3-(4-Hydroxyphenyl)pyruvate. L-Tyrosine + 2-Oxoglutarate <=> 3-(4-Hydroxyphenyl)pyruvate + L-Glutamate (R00734, EC 2.6.1.9). Catalysed by histidinol-phosphate aminotransferase: hisC.
Coniferyl alcohol <=> Guaiacyl lignin (R02596, EC 1.11.1.21). Catalysed by catalase-peroxidase: katG.
4-Coumaryl alcohol <=> p-Hydroxyphenyl lignin (R04007, EC 1.11.1.21). Catalysed by catalase-peroxidase: katG.
Dimethylallyl diphosphate <=> tRNA containing 6-isopentenyladenosine. Dimethylallyl diphosphate + tRNA adenine <=> Diphosphate + tRNA containing 6-isopentenyladenosine (R01122, EC 2.5.1.75). Catalysed by tRNA dimethylallyltransferase: miaA (O4N75_17415).
Dimethylallyl diphosphate <=> 1-Hydroxy-2-methyl-2-butenyl 4-diphosphate. Dimethylallyl diphosphate + 2 Oxidized ferredoxin + H2O <=> 1-Hydroxy-2-methyl-2-butenyl 4-diphosphate + 2 Reduced ferredoxin + 2 H+ (R08210, EC 1.17.7.4). Catalysed by 4-hydroxy-3-methylbut-2-en-1-yl diphosphate reductase: ispH.
Menaquinone <=> Menaquinol. Menaquinone + H+ + NADH <=> Menaquinol + NAD+ (R02964, EC 1.6.5.2). Catalysed by NAD(P)H dehydrogenase (quinone): wrbA (O4N75_05110).
Phylloquinol <=> Phylloquinone. Phylloquinone + NADH + H+ <=> Phylloquinol + NAD+ (R03816, EC 1.6.5.2). Catalysed by NAD(P)H dehydrogenase (quinone): wrbA.
2-Oxoglutarate <=> Succinyl-CoA. 2-Oxoglutarate + CoA + NAD+ <=> Succinyl-CoA + CO2 + NADH + H+ (R08549, EC 1.2.1.105). Catalysed by dihydrolipoyl dehydrogenase: lpdA; 2-oxoglutarate dehydrogenase E2 component (dihydrolipoamide succinyltransferase): odhB (O4N75_20925).
L-Glutamate <=> 2-Oxoglutarate. 2 L-Glutamate + NADP+ <=> L-Glutamine + 2-Oxoglutarate + NADPH + H+ (R00114, EC 1.4.1.13). Catalysed by glutamate synthase (NADPH) large chain: gltB (O4N75_02090), gltB (O4N75_09580).
L-Glutamate <=> L-Glutamyl 5-phosphate. ATP + L-Glutamate <=> ADP + L-Glutamyl 5-phosphate (R00239, EC 2.7.2.11). Catalysed by glutamate 5-kinase: proB (O4N75_02585).
N-Acetyl-L-glutamate <=> N-Acetyl-L-glutamate 5-phosphate. ATP + N-Acetyl-L-glutamate <=> ADP + N-Acetyl-L-glutamate 5-phosphate (R02649, EC 2.7.2.8). Catalysed by acetylglutamate kinase: argB (O4N75_03540).
Uroporphyrinogen I <=> Coproporphyrinogen I. Uroporphyrinogen I <=> Coproporphyrinogen I + 4 CO2 (R04972, EC 4.1.1.37). Catalysed by uroporphyrinogen decarboxylase: hemE.
Heme <=> Heme O. Heme + H2O + trans,trans-Farnesyl diphosphate <=> Heme O + Diphosphate (R07411, EC 2.5.1.141). Catalysed by heme o synthase: cyoE (O4N75_04965).
Heme O <=> Heme A. Heme O + H2O + 2 Acceptor <=> Heme A + 2 Reduced acceptor (R07412, EC 1.17.99.9). Catalysed by heme a synthase: O4N75_12445.
3-Phospho-D-glycerate <=> 3-Phosphonooxypyruvate. 3-Phospho-D-glycerate + NAD+ <=> 3-Phosphonooxypyruvate + NADH + H+ (R01513, EC 1.1.1.95). Catalysed by D-3-phosphoglycerate dehydrogenase / 2-oxoglutarate reductase: serA (O4N75_20765).
L-Serine <=> Pyruvate. L-Serine <=> Pyruvate + Ammonia (R00220, EC 4.3.1.17). Catalysed by L-serine dehydratase: O4N75_19980.
L-Serine <=> O-Phospho-L-serine. O-Phospho-L-serine + H2O <=> L-Serine + Orthophosphate (R00582, EC 3.1.3.3). Catalysed by phosphoserine phosphatase: serB (O4N75_17410).
L-Cystathionine <=> L-Cysteine. L-Cystathionine + H2O <=> L-Cysteine + Ammonia + 2-Oxobutanoate (R01001, EC 4.4.1.1). Catalysed by cystathionine gamma-lyase: O4N75_20505.
L-Cystathionine <=> L-Homocysteine. L-Cystathionine + H2O <=> L-Homocysteine + Ammonia + Pyruvate (R01286, EC 4.4.1.13). Catalysed by cysteine-S-conjugate beta-lyase: metC (O4N75_12330).
2-(2'-Methylthio)ethylmalic acid <=> 3-(2'-Methylthio)ethylmalic acid (R08620, EC 4.2.1.170). Catalysed by 3-isopropylmalate/(R)-2-methylmalate dehydratase large subunit: leuC.
2-Oxo-5-methylthiopentanoic acid <=> Homomethionine. 2-Oxo-5-methylthiopentanoic acid + L-Amino acid <=> Homomethionine + 2-Oxo acid (R08622, EC 2.6.1.-). Catalysed by branched-chain amino acid aminotransferase: O4N75_05630.
2-Phospho-D-glycerate <=> Phosphoenolpyruvate. 2-Phospho-D-glycerate <=> Phosphoenolpyruvate + H2O (R00658, EC 4.2.1.11). Catalysed by enolase 1/2/3: eno (O4N75_12960).
2-Phospho-D-glycerate <=> 3-Phospho-D-glycerate (R01518, EC 5.4.2.11). Catalysed by 2,3-bisphosphoglycerate-dependent phosphoglycerate mutase: gpmA (O4N75_04580).
Ammonia <=> L-Glutamine. L-Glutamine + H2O <=> L-Glutamate + Ammonia (R00256, EC 3.5.1.2, 6.3.5.5). Catalysed by glutaminase: glsA (O4N75_07455); carbamoyl-phosphate synthase large subunit: O4N75_01740; carbamoyl-phosphate synthase small subunit: carA; phosphoribosylformylglycinamidine synthase subunit PurQ / glutaminase: purQ (O4N75_16620).
L-Proline <=> (S)-1-Pyrroline-5-carboxylate. L-Proline + NAD+ <=> (S)-1-Pyrroline-5-carboxylate + NADH + H+ (R01248, EC 1.5.1.2). Catalysed by pyrroline-5-carboxylate reductase: proC (O4N75_05605).
L-Proline <=> (S)-1-Pyrroline-5-carboxylate. L-Proline + NADP+ <=> (S)-1-Pyrroline-5-carboxylate + NADPH + H+ (R01251, EC 1.5.1.2). Catalysed by pyrroline-5-carboxylate reductase: proC.
L-Proline <=> (S)-1-Pyrroline-5-carboxylate. L-Proline + Quinone <=> (S)-1-Pyrroline-5-carboxylate + Hydroquinone (R01253, EC 1.5.5.2). Catalysed by RHH-type transcriptional regulator, proline utilization regulon repressor / proline dehydrogenase / delta 1-pyrroline-5-carboxylate dehydrogenase: putA (O4N75_15195).
ATP + Glycerol <=> ADP + sn-Glycerol 3-phosphate (R00847, EC 2.7.1.30). Catalysed by glycerol kinase: glpK (O4N75_14850).
Links 1-Acylglycerol and Glycerol. 1-Acylglycerol + H2O <=> Glycerol + Fatty acid (R01351, EC 3.1.1.23). Catalysed by acylglycerol lipase: O4N75_15055.
ADP <=> ATP. ATP + NDP <=> ADP + Nucleoside triphosphate (R00331, EC 2.7.4.6). Catalysed by nucleoside-diphosphate kinase: ndk (O4N75_12665).
N-Acetyl-L-glutamate 5-semialdehyde <=> N-Acetyl-L-glutamate 5-phosphate. N-Acetyl-L-glutamate 5-semialdehyde + Orthophosphate + NADP+ <=> N-Acetyl-L-glutamate 5-phosphate + NADPH + H+ (R03443, EC 1.2.1.38). Catalysed by N-acetyl-gamma-glutamyl-phosphate reductase: argC (O4N75_12425).
sn-Glycerol 3-phosphate <=> 1-Acyl-sn-glycerol 3-phosphate. Acyl phosphate + sn-Glycerol 3-phosphate <=> 1-Acyl-sn-glycerol 3-phosphate + Orthophosphate (R12241, EC 2.3.1.275). Catalysed by acyl phosphate:glycerol-3-phosphate acyltransferase: plsY (O4N75_14115).
D-Ribulose 5-phosphate <=> D-Xylulose 5-phosphate (R01529, EC 5.1.3.1). Catalysed by ribulose-phosphate 3-epimerase: rpe (O4N75_00045).
D-Fructose 1,6-bisphosphate <=> Glycerone phosphate + D-Glyceraldehyde 3-phosphate (R01068, EC 4.1.2.13). Catalysed by fructose-bisphosphate aldolase, class II: fba (O4N75_03135).
D-Glyceraldehyde 3-phosphate <=> Glycerone phosphate (R01015, EC 5.3.1.1). Catalysed by triosephosphate isomerase (TIM): tpiA (O4N75_13000).
D-Glyceraldehyde 3-phosphate <=> 3-Phospho-D-glyceroyl phosphate. D-Glyceraldehyde 3-phosphate + Orthophosphate + NAD+ <=> 3-Phospho-D-glyceroyl phosphate + NADH + H+ (R01061, EC 1.2.1.12). Catalysed by glyceraldehyde 3-phosphate dehydrogenase (phosphorylating): gap (O4N75_03145).
D-Glyceraldehyde 3-phosphate + D-Fructose 6-phosphate <=> D-Erythrose 4-phosphate + D-Xylulose 5-phosphate. D-Fructose 6-phosphate + D-Glyceraldehyde 3-phosphate <=> D-Erythrose 4-phosphate + D-Xylulose 5-phosphate (R01067, EC 2.2.1.1). Catalysed by transketolase: tkt (O4N75_03160).
D-Glyceraldehyde 3-phosphate + Sedoheptulose 7-phosphate <=> D-Xylulose 5-phosphate + D-Ribose 5-phosphate. Sedoheptulose 7-phosphate + D-Glyceraldehyde 3-phosphate <=> D-Ribose 5-phosphate + D-Xylulose 5-phosphate (R01641, EC 2.2.1.1). Catalysed by transketolase: tkt.
D-Ribose 5-phosphate <=> D-Ribulose 5-phosphate (R01056, EC 5.3.1.6). Catalysed by ribose 5-phosphate isomerase A: rpiA (O4N75_10285); ribose 5-phosphate isomerase B: rpiB (O4N75_15230).
D-Glyceraldehyde 3-phosphate + Sedoheptulose 7-phosphate <=> D-Erythrose 4-phosphate + D-Fructose 6-phosphate. Sedoheptulose 7-phosphate + D-Glyceraldehyde 3-phosphate <=> D-Erythrose 4-phosphate + D-Fructose 6-phosphate (R08575, EC 2.2.1.2). Catalysed by transaldolase: fsa (O4N75_20875).
D-Fructose 6-phosphate <=> D-Fructose 1,6-bisphosphate. D-Fructose 1,6-bisphosphate + H2O <=> D-Fructose 6-phosphate + Orthophosphate (R00762, EC 3.1.3.11). Catalysed by fructose-1,6-bisphosphatase II / sedoheptulose-1,7-bisphosphatase: glpX (O4N75_12380).
2-Oxoadipate <=> Glutaryl-CoA. 2-Oxoadipate + CoA + NAD+ <=> Glutaryl-CoA + CO2 + NADH + H+ (R01933, EC 1.2.1.-). Catalysed by dihydrolipoyl dehydrogenase: lpdA; 2-oxoglutarate dehydrogenase E2 component (dihydrolipoamide succinyltransferase): odhB.
Indole <=> L-Tryptophan. L-Serine + Indole <=> L-Tryptophan + H2O (R00674, EC 4.2.1.20). Catalysed by tryptophan synthase alpha chain: trpA.
(S)-Malate <=> Fumarate. (S)-Malate <=> Fumarate + H2O (R01082, EC 4.2.1.2). Catalysed by fumarate hydratase, class II: fumC (O4N75_07835).
alpha-D-Glucose 6-phosphate <=> beta-D-Glucose 6-phosphate (R02739, EC 5.3.1.9). Catalysed by glucose-6-phosphate isomerase: pgi (O4N75_20285).
beta-D-Glucose 6-phosphate <=> D-Glucono-1,5-lactone 6-phosphate. beta-D-Glucose 6-phosphate + NADP+ <=> D-Glucono-1,5-lactone 6-phosphate + NADPH + H+ (R02736, EC 1.1.1.363, 1.1.1.49). Catalysed by glucose-6-phosphate 1-dehydrogenase: zwf (O4N75_20700).
D-Glucono-1,5-lactone 6-phosphate <=> 6-Phospho-D-gluconate. D-Glucono-1,5-lactone 6-phosphate + H2O <=> 6-Phospho-D-gluconate (R02035, EC 3.1.1.31). Catalysed by 6-phosphogluconolactonase: pgl (O4N75_20645).
beta-D-Glucose 6-phosphate <=> D-Glucono-1,5-lactone 6-phosphate. beta-D-Glucose 6-phosphate + NAD+ <=> D-Glucono-1,5-lactone 6-phosphate + NADH + H+ (R10907, EC 1.1.1.363). Catalysed by glucose-6-phosphate 1-dehydrogenase: zwf.
alpha-D-Glucose 6-phosphate <=> beta-D-Fructose 6-phosphate (R02740, EC 5.3.1.9). Catalysed by glucose-6-phosphate isomerase: pgi.
alpha-D-Glucose 6-phosphate <=> D-Fructose 6-phosphate (R13199, EC 5.3.1.9). Catalysed by glucose-6-phosphate isomerase: pgi.
D-Glucose 6-phosphate <=> D-Glucose. ATP + D-Glucose <=> ADP + D-Glucose 6-phosphate (R00299, EC 2.7.1.2). Catalysed by glucokinase: glk (O4N75_08810), glk (O4N75_20635).
D-Glucose 6-phosphate <=> D-Fructose 6-phosphate (R00771, EC 5.3.1.9). Catalysed by glucose-6-phosphate isomerase: pgi.
Succinate <=> Succinyl-CoA. ATP + Succinate + CoA <=> ADP + Orthophosphate + Succinyl-CoA (R00405, EC 6.2.1.5). Catalysed by succinyl-CoA synthetase alpha subunit: sucD (O4N75_20935); succinyl-CoA synthetase beta subunit: sucC (O4N75_20940).
Succinate <=> Fumarate. Quinone + Succinate <=> Hydroquinone + Fumarate (R02164, EC 1.3.5.1). Catalysed by succinate dehydrogenase flavoprotein subunit: sdhA (O4N75_02365); succinate dehydrogenase cytochrome b subunit: sdhC (O4N75_02355); succinate dehydrogenase membrane anchor subunit: sdhD (O4N75_02360).
Fe-coproporphyrin III <=> Coproporphyrin III. Fe-coproporphyrin III + 2 H+ <=> Coproporphyrin III + Fe2+ (R11329, EC 4.99.1.9). Catalysed by protoporphyrin/coproporphyrin ferrochelatase: hemH.
Aminofructose 6-phosphate <=> Iminoerythrose 4-phosphate. Aminofructose 6-phosphate + D-Ribose 5-phosphate <=> Iminoerythrose 4-phosphate + Sedoheptulose 7-phosphate (R06590, EC 2.2.1.1). Catalysed by transketolase: tkt.
IMP <=> 1-(5'-Phosphoribosyl)-5-formamido-4-imidazolecarboxamide. IMP + H2O <=> 1-(5'-Phosphoribosyl)-5-formamido-4-imidazolecarboxamide (R01127, EC 3.5.4.10). Catalysed by phosphoribosylaminoimidazolecarboxamide formyltransferase / IMP cyclohydrolase: purH (O4N75_00035).
IMP <=> Xanthosine 5'-phosphate. IMP + NAD+ + H2O <=> Xanthosine 5'-phosphate + NADH + H+ (R01130, EC 1.1.1.205). Catalysed by IMP dehydrogenase: guaB (O4N75_11375).
Xanthosine 5'-phosphate <=> Xanthosine. Xanthosine 5'-phosphate + H2O <=> Xanthosine + Orthophosphate (R02719, EC 3.1.3.5). Catalysed by 5'/3'-nucleotidase: surE (O4N75_10445).
L-Asparagine <=> L-Aspartate. L-Asparagine + H2O <=> L-Aspartate + Ammonia (R00485, EC 3.5.1.1). Catalysed by L-asparaginase / beta-aspartyl-peptidase: O4N75_05830.
Sulfate <=> Adenylyl sulfate. ATP + Sulfate <=> Diphosphate + Adenylyl sulfate (R00529, EC 2.7.7.4). Catalysed by bifunctional enzyme CysN/CysC: cysN (O4N75_15835); sulfate adenylyltransferase subunit 2: cysD (O4N75_15830).
L-Asparagine <=> L-Aspartate. ATP + L-Aspartate + L-Glutamine + H2O <=> AMP + Diphosphate + L-Asparagine + L-Glutamate (R00578, EC 6.3.5.4). Catalysed by asparagine synthase (glutamine-hydrolysing): asnB (O4N75_06300).
N-Acetylornithine <=> L-Ornithine. N-Acetylornithine + H2O <=> Acetate + L-Ornithine (R00669, EC 3.5.1.16). Catalysed by acetylornithine deacetylase: argE (O4N75_02000).
Ethanol <=> Acetaldehyde. Ethanol + NAD+ <=> Acetaldehyde + NADH + H+ (R00754, EC 1.1.1.1). Catalysed by S-(hydroxymethyl)glutathione dehydrogenase / alcohol dehydrogenase: O4N75_04170, O4N75_17570.
5-Phosphoribosylamine <=> 5-Phospho-alpha-D-ribose 1-diphosphate. 5-Phosphoribosylamine + Diphosphate + L-Glutamate <=> L-Glutamine + 5-Phospho-alpha-D-ribose 1-diphosphate + H2O (R01072, EC 2.4.2.14). Catalysed by amidophosphoribosyltransferase: purF (O4N75_11490).
L-Leucine <=> 4-Methyl-2-oxopentanoate. L-Leucine + 2-Oxoglutarate <=> 4-Methyl-2-oxopentanoate + L-Glutamate (R01090, EC 2.6.1.42). Catalysed by branched-chain amino acid aminotransferase: O4N75_05630.
beta-D-Glucose <=> beta-D-Glucose 6-phosphate. ATP + beta-D-Glucose <=> ADP + beta-D-Glucose 6-phosphate (R01600, EC 2.7.1.2). Catalysed by glucokinase: glk.
Apo-[acyl-carrier protein] <=> Acyl-carrier protein. CoA + Apo-[acyl-carrier protein] <=> Adenosine 3',5'-bisphosphate + Acyl-carrier protein (R01625, EC 2.7.8.7). Catalysed by holo-[acyl-carrier protein] synthase: acpS (O4N75_13735).
alpha-D-Glucose <=> alpha-D-Glucose 6-phosphate. ATP + alpha-D-Glucose <=> ADP + alpha-D-Glucose 6-phosphate (R01786, EC 2.7.1.2). Catalysed by glucokinase: glk.
Prunasin <=> Mandelonitrile. Prunasin + H2O <=> Mandelonitrile + D-Glucose (R02558, EC 3.2.1.21). Catalysed by beta-glucosidase: O4N75_08815.
Prunasin <=> Amygdalin. Prunasin + D-Glucose <=> Amygdalin + H2O (R02985, EC 3.2.1.21). Catalysed by beta-glucosidase: O4N75_08815.
5-Phosphoribosylamine <=> 5'-Phosphoribosylglycinamide. ATP + 5-Phosphoribosylamine + Glycine <=> ADP + Orthophosphate + 5'-Phosphoribosylglycinamide (R04144, EC 6.3.4.13). Catalysed by phosphoribosylamine---glycine ligase: purD (O4N75_04720).
5'-Phosphoribosyl-N-formylglycinamide <=> 2-(Formamido)-N1-(5'-phosphoribosyl)acetamidine. ATP + 5'-Phosphoribosyl-N-formylglycinamide + L-Glutamine + H2O <=> ADP + Orthophosphate + 2-(Formamido)-N1-(5'-phosphoribosyl)acetamidine + L-Glutamate (R04463, EC 6.3.5.3). Catalysed by phosphoribosylformylglycinamidine synthase subunit PurS: purS (O4N75_16605); phosphoribosylformylglycinamidine synthase subunit PurQ / glutaminase: purQ; phosphoribosylformylglycinamidine synthase subunit PurL: purL (O4N75_16810).
2-(Formamido)-N1-(5'-phosphoribosyl)acetamidine <=> Aminoimidazole ribotide. ATP + 2-(Formamido)-N1-(5'-phosphoribosyl)acetamidine <=> ADP + Orthophosphate + Aminoimidazole ribotide (R04208, EC 6.3.3.1). Catalysed by phosphoribosylformylglycinamidine cyclo-ligase: purM (O4N75_12640).
5-Carboxyamino-1-(5-phospho-D-ribosyl)imidazole <=> 1-(5-Phospho-D-ribosyl)-5-amino-4-imidazolecarboxylate (R07405, EC 5.4.99.18). Catalysed by 5-(carboxyamino)imidazole ribonucleotide mutase: purE (O4N75_19560).
1-(5'-Phosphoribosyl)-5-amino-4-(N-succinocarboxamide)-imidazole <=> 1-(5'-Phosphoribosyl)-5-amino-4-imidazolecarboxamide. 1-(5'-Phosphoribosyl)-5-amino-4-(N-succinocarboxamide)-imidazole <=> Fumarate + 1-(5'-Phosphoribosyl)-5-amino-4-imidazolecarboxamide (R04559, EC 4.3.2.2). Catalysed by adenylosuccinate lyase: purB (O4N75_16560).
1-(5'-Phosphoribosyl)-5-amino-4-imidazolecarboxamide <=> 1-(5'-Phosphoribosyl)-5-formamido-4-imidazolecarboxamide. 10-Formyltetrahydrofolate + 1-(5'-Phosphoribosyl)-5-amino-4-imidazolecarboxamide <=> Tetrahydrofolate + 1-(5'-Phosphoribosyl)-5-formamido-4-imidazolecarboxamide (R04560, EC 2.1.2.3). Catalysed by phosphoribosylaminoimidazolecarboxamide formyltransferase / IMP cyclohydrolase: purH.
2-Octaprenyl-3-methyl-5-hydroxy-6-methoxy-1,4-benzoquinone <=> Ubiquinone-8. 2-Octaprenyl-3-methyl-5-hydroxy-6-methoxy-1,4-benzoquinone + S-Adenosyl-L-methionine <=> Ubiquinone-8 + S-Adenosyl-L-homocysteine (R05614, EC 2.1.1.64). Catalysed by 2-polyprenyl-6-hydroxyphenyl methylase / 3-demethylubiquinone-9 3-methyltransferase: ubiG.
alpha,alpha'-Trehalose 6-phosphate <=> alpha,alpha-Trehalose. alpha,alpha'-Trehalose 6-phosphate + H2O <=> alpha,alpha-Trehalose + Orthophosphate (R02778, EC 3.1.3.12). Catalysed by trehalose 6-phosphate phosphatase: otsB (O4N75_20705).
Enzyme N6-(dihydrolipoyl)lysine + NAD+ <=> Enzyme N6-(lipoyl)lysine + NADH + H+ (R07618, EC 1.8.1.4). Catalysed by dihydrolipoyl dehydrogenase: lpdA.

Other genes on the map:
ppdK (O4N75_10930): pyruvate, orthophosphate dikinase [K01006; EC 2.7.9.1]
plsX (O4N75_12480): phosphate acyltransferase [K03621; EC 2.3.1.274]
aguB (O4N75_20330): N-carbamoylputrescine amidase [K12251; EC 3.5.1.53]

Modules complete in this genome:
Valine/isoleucine biosynthesis, pyruvate => valine / 2-oxobutanoate => isoleucine (M00019)
Cysteine biosynthesis, serine => cysteine (M00021)
Shikimate pathway, phosphoenolpyruvate + erythrose-4P => chorismate (M00022)
Tryptophan biosynthesis, chorismate => tryptophan (M00023)
Glyoxylate cycle (M00012)
Leucine biosynthesis, 2-oxoisovalerate => 2-oxoisocaproate (M00432)
dTDP-L-Rha biosynthesis, Glc-1P => dTDP-L-Rha (M00793)
